# Cardiolipin Biosynthesis CL(i-14:0/i-15:0/a-15:0/18:2(9Z,11Z)) (SMP0062656, PW063611)

Organism: Homo sapiens
Category: Disease

## Description
Cardiolipin (CL) is an important component of the inner mitochondrial membrane where it constitutes about 20% of the total lipid composition. It is essential for the optimal function of numerous enzymes that are involved in mitochondrial energy metabolism. (Wikipedia) Cardiolipin biosynthesis occurs mainly in the mitochondria, but there also exists an alternative synthesis route for CDP-diacylglycerol that takes place in the endoplasmic reticulum. This second route may supplement this pathway. All membrane-localized enzymes are coloured dark green in the image. First, dihydroxyacetone phosphate (or glycerone phosphate) from glycolysis is used by the cytosolic enzyme glycerol-3-phosphate dehydrogenase [NAD(+)] to synthesize sn-glycerol 3-phosphate. Second, the mitochondrial outer membrane enzyme glycerol-3-phosphate acyltransferase esterifies an acyl-group to the sn-1 position of sn-glycerol 3-phosphate to form 1-acyl-sn-glycerol 3-phosphate (lysophosphatidic acid or LPA). Third, the enzyme 1-acyl-sn-glycerol-3-phosphate acyltransferase converts LPA into phosphatidic acid (PA or 1,2-diacyl-sn-glycerol 3-phosphate) by esterifying an acyl-group to the sn-2 position of the glycerol backbone. PA is then transferred to the inner mitochondrial membrane to continue cardiolipin synthesis. Fourth, magnesium-dependent phosphatidate cytidylyltransferase catalyzes the conversion of PA into CDP-diacylglycerol. Fifth, CDP-diacylglycerol--glycerol-3-phosphate 3-phosphatidyltransferase synthesizes phosphatidylglycerophosphate (PGP). Sixth, phosphatidylglycerophosphatase and protein-tyrosine phosphatase dephosphorylates PGP to form phosphatidylglycerol (PG). Last, cardiolipin synthase catalyzes the synthesis of cardiolipin by transferring a phosphatidyl group from a second CDP-diacylglycerol to PG. It requires a divalent metal cation cofactor. Newly synthesized cardiolipins undergo remodeling, a process carried out by the enzyme tafazzin. A mutated tafazzin gene disrupts this post-synthetic remodeling and causes Barth syndrome (BTHS), an X-linked human disease (PMID: 16973164). BTHS patients seem to lack acyl specificity and consequently, many potential cardiolipin species can exist (PMID: 16226238).

## Reactions
1. NADH + Dihydroxyacetone phosphate + Hydrogen Ion => NAD + Glycerol 3-phosphate; catalysed by Glycerol-3-phosphate dehydrogenase [NAD(+)], cytoplasmic (GPD1)
2. Isotetradecanoyl-CoA + Glycerol 3-phosphate => Coenzyme A + LPA(i-14:0/0:0); catalysed by Glycerol-3-phosphate acyltransferase 1, mitochondrial (GPAM)
3. LPA(i-14:0/0:0) + Isopentadecanoyl-CoA => Coenzyme A + PA(i-14:0/i-15:0); catalysed by 1-acyl-sn-glycerol-3-phosphate acyltransferase epsilon (AGPAT5)
4. Cytidine triphosphate + PA(i-14:0/i-15:0) => CDP-DG(i-14:0/i-15:0) + Pyrophosphate; catalysed by Phosphatidate cytidylyltransferase 2 (CDS2); EC 2.7.7.41
5. CDP-DG(i-14:0/i-15:0) + Glycerol 3-phosphate => PGP(i-14:0/i-15:0) + Cytidine monophosphate; catalysed by CDP-diacylglycerol--glycerol-3-phosphate 3-phosphatidyltransferase, mitochondrial (PGS1); EC 2.7.8.5
6. PGP(i-14:0/i-15:0) + Water => PG(i-14:0/i-15:0) + Phosphate; catalysed by Phosphatidylglycerophosphatase and protein-tyrosine phosphatase 1 (PTPMT1)
7. PG(i-14:0/i-15:0) + CDP-DG(a-15:0/18:2(9Z,11Z)) => CL(i-14:0/i-15:0/a-15:0/18:2(9Z,11Z)) + Cytidine monophosphate; catalysed by Cardiolipin synthase (CRLS1)

## Linked pathways
Glycolysis via Dihydroxyacetone phosphate

## Proteins
Phosphatidate cytidylyltransferase 2 (CDS2, O95674); Cardiolipin synthase (CRLS1, Q9UJA2); CDP-diacylglycerol--glycerol-3-phosphate 3-phosphatidyltransferase, mitochondrial (PGS1, Q32NB8); Glycerol-3-phosphate acyltransferase 1, mitochondrial (GPAM, Q9HCL2); Glycerol-3-phosphate dehydrogenase [NAD(+)], cytoplasmic (GPD1, P21695); Phosphatidylglycerophosphatase and protein-tyrosine phosphatase 1 (PTPMT1, Q8WUK0); 1-acyl-sn-glycerol-3-phosphate acyltransferase epsilon (AGPAT5, Q9NUQ2)

## Metabolites
CDP-DG(a-15:0/18:2(9Z,11Z)); CDP-DG(i-14:0/i-15:0); CL(i-14:0/i-15:0/a-15:0/18:2(9Z,11Z)); Coenzyme A; Cytidine monophosphate; Cytidine triphosphate; Dihydroxyacetone phosphate; Glycerol 3-phosphate; Hydrogen Ion; Isopentadecanoyl-CoA; Isotetradecanoyl-CoA; LPA(i-14:0/0:0); NAD; NADH; PA(i-14:0/i-15:0); PG(i-14:0/i-15:0); PGP(i-14:0/i-15:0); Phosphate; Pyrophosphate; Water

## References
PMID 16678169, PMID 21173190, PMID 22409430, PMID 18238778, PMID 16460752, PMID 24549054, PMID 7772607, PMID 14702039, PMID 17974005